Pathway: Oxidative phosphorylation - Rhodospirillum rubrum F11
KEGG pathway rrf00190
Organism: Rhodospirillum rubrum F11 (Prokaryotes > Bacteria > Alphaproteobacteria > Rhodospirillum)
Projected from a reference pathway through KEGG orthologs, so not all of it need apply to this organism.
Class: Metabolism > Energy metabolism

## Reactions
  Succinate + Quinone => Fumarate + Hydroquinone. Quinone + Succinate <=> Hydroquinone + Fumarate (R02164, EC 1.3.5.1). Catalysed by succinate dehydrogenase flavoprotein subunit: sdhA (F11_06235); succinate dehydrogenase iron-sulfur subunit: sdhB (F11_06240); succinate dehydrogenase cytochrome b subunit: F11_06225; succinate dehydrogenase membrane anchor subunit: F11_06230.
  Ubiquinone + NADH + H+ => Ubiquinol + NAD+. Ubiquinone + NADH + H+ + 4 H+ <=> Ubiquinol + NAD+ + 4 H+ (R11945, EC 7.1.1.2). Catalysed by NADH-quinone oxidoreductase subunit A: F11_08030; NADH-quinone oxidoreductase subunit B: F11_08035; NADH-quinone oxidoreductase subunit C: F11_08040; NADH-quinone oxidoreductase subunit D: F11_08045; NADH-quinone oxidoreductase subunit E: F11_08050; NADH-quinone oxidoreductase subunit F: F11_08055; NADH-quinone oxidoreductase subunit G: F11_08060; NADH-quinone oxidoreductase subunit H: F11_08065; NADH-quinone oxidoreductase subunit I: F11_08070; NADH-quinone oxidoreductase subunit J: F11_08075; NADH-quinone oxidoreductase subunit K: F11_08080; NADH-quinone oxidoreductase subunit L: F11_08085; NADH-quinone oxidoreductase subunit M: F11_08090; NADH-quinone oxidoreductase subunit N: F11_08095.

## Other genes on the map
  F11_06175: ubiquinol-cytochrome c reductase, iron-sulfur subunit [K00411; EC 7.1.1.8]
  F11_01855: ubiquinol-cytochrome c reductase, iron-sulfur subunit [K00411; EC 7.1.1.8]
  F11_01845: cytochrome c1 [K00413]
  F11_01850: cytochrome b/b6-like protein [K00410, K00412]
  F11_17080: cbb3-type cytochrome c oxidase subunit I [K00404; EC 7.1.1.9]
  F11_17075: cytochrome C oxidase, mono-heme subunit/FixO [K00405]
  F11_17070: hypothetical protein [K00407]
  F11_17065: cytochrome c oxidase cbb3-type, subunit III [K00406]
  F11_02870: cytochrome bd ubiquinol oxidase, subunit I [K00425; EC 7.1.1.7]
  F11_02875: cytochrome bd ubiquinol oxidase, subunit II [K00426; EC 7.1.1.7]
  F11_05255: cytochrome c, class I [K08738]
  F11_06335: ATP synthase F1, subunit alpha [K02111; EC 7.1.2.2, 7.2.2.1]
  F11_06345: F0F1 ATP synthase subunit beta [K02112; EC 7.1.2.2, 7.2.2.1]
  F11_06340: F0F1 ATP synthase subunit gamma [K02115]
  F11_06330: F0F1 ATP synthase subunit delta [K02113]
  F11_06350: H+-transporting two-sector ATPase subunit delta/epsilon [K02114]
  F11_16625: F0F1 ATP synthase subunit A [K02108]
  F11_16610: H+-transporting two-sector ATPase, subunit B/B' [K02109]
  F11_16615: H+-transporting two-sector ATPase, subunit B/B' [K02109]
  F11_16620: H+-transporting two-sector ATPase, subunit C [K02110]
  F11_11640: ATPase, E1-E2 type [K01535; EC 7.1.2.1]
  F11_00740: inorganic pyrophosphatase [K01507; EC 3.6.1.1]
  F11_11135: polyphosphate kinase [K00937; EC 2.7.4.1]

## Compounds on the reference map, across all species
H2O; ATP; NAD+; NADH; Oxygen; ADP; Orthophosphate; Diphosphate; Succinate; H+; Fumarate; Triphosphate

## Modules complete in this genome
  Cytochrome c oxidase, cbb3-type (M00156)
  NADH:quinone oxidoreductase, prokaryotes (M00144)
  Succinate dehydrogenase, prokaryotes (M00149)
  Cytochrome bc1 complex respiratory unit (M00151)
  F-type ATPase, prokaryotes and chloroplasts (M00157)
